One subsystem of Lactobacillus paracasei strain TK1501 (Tjmoutinho/Lactobacillus), a genome-scale metabolic model of Lacticaseibacillus paracasei: 52 reactions and 39 genes.
The model file names no subsystems; reactions are grouped by the subsystem or pathway that their identifiers have in BiGG, VMH, KEGG or MetaCyc, so a group may be only a fragment of its pathway.

1. ATP phosphohydrolase (protein-secreting), EC 3.6.1.15, 3.6.1.3, 3.6.1.5
   H2O + ATP => ADP + Phosphate + H+  (cytosol)
   Genes: 1597_._127_._peg_._1933 or 1597_._127_._peg_._2613

2. guanosine-3',5'-bis(diphosphate) 3'-diphosphohydrolase, EC 3.1.7.2
   H2O + Guanosine 3',5'-bis(diphosphate) => PPi + GDP  (cytosol)
   Genes: 1597_._127_._peg_._1542

3. ATP:AMP phosphotransferase, EC 2.7.4.3
   ATP + AMP + H+ <=> 2 ADP  (cytosol)
   Genes: 1597_._127_._peg_._2476

4. 2'-Deoxyguanosine 5'-triphosphate:oxydized-thioredoxin 2'-oxidoreductase, EC 1.17.4.2
   GTP + trdrd => H2O + dGTP + trdox  (cytosol)
   Genes: 1597_._127_._peg_._149

5. ATP:dGDP phosphotransferase, EC 2.7.4.6
   ATP + dGDP <=> ADP + dGTP  (cytosol)
   Genes: 1597_._127_._peg_._712

6. ATP:deoxyguanosine 5'-phosphotransferase, EC 2.7.1.113
   ATP + Deoxyguanosine <=> ADP + H+ + dGMP  (cytosol)
   Genes: (1597_._127_._peg_._1206 and 1597_._127_._peg_._1206) or 1597_._127_._peg_._1206

7. ATP:(d)GMP phosphotransferase, EC 2.7.4.12, 2.7.4.8
   ATP + H+ + dGMP <=> ADP + dGDP  (cytosol)
   Genes: 1597_._127_._peg_._1638 or 1597_._127_._peg_._1638

8. 5-phosphoribosylamine:diphosphate phospho-alpha-D-ribosyltransferase (glutamate-amidating), EC 2.4.2.14
   H2O + L-Glutamine + PRPP => PPi + L-Glutamate + H+ + 5-Phosphoribosylamine  (cytosol)
   Genes: 1597_._127_._peg_._1761 or 1597_._127_._peg_._103

9. 5-Phospho-D-ribosylamine:glycine ligase (ADP-forming), EC 6.3.4.13
   ATP + Glycine + 5-Phosphoribosylamine => ADP + Phosphate + H+ + GAR  (cytosol)
   Genes: 1597_._127_._peg_._1757

10. 10-Formyltetrahydrofolate:5'-phosphoribosylglycinamide formyltransferase, EC 2.1.2.2
   10-Formyltetrahydrofolate + GAR <=> H+ + Tetrahydrofolate + N-Formyl-GAR  (cytosol)
   Genes: 1597_._127_._peg_._1759 or 1597_._127_._peg_._1759

11. 10-Formyltetrahydrofolate:5'-phosphoribosyl-5-amino-4-imidazolecarboxamide formyltransferase, EC 2.1.2.3
   10-Formyltetrahydrofolate + AICAR <=> Tetrahydrofolate + FAICAR  (cytosol)
   Genes: 1597_._127_._peg_._1758 and 1597_._127_._peg_._1758

12. IMP 1,2-hydrolase (decyclizing), EC 2.1.2.3, 3.5.4.10
   H2O + IMP <=> FAICAR  (cytosol)
   Genes: 1597_._127_._peg_._1758 and 1597_._127_._peg_._1758

13. 5'-Phosphoribosylformylglycinamide:L-glutamine amido-ligase (ADP-forming), EC 6.3.5.3
   H2O + ATP + L-Glutamine + N-Formyl-GAR => ADP + Phosphate + L-Glutamate + H+ + 5'-Phosphoribosylformylglycinamidine  (cytosol)
   Genes: 1597_._127_._peg_._1762 and 1597_._127_._peg_._1763 and 1597_._127_._peg_._1764

14. 2-(Formamido)-N1-(5-phosphoribosyl)acetamidine cyclo-ligase (ADP-forming), EC 6.3.3.1
   ATP + 5'-Phosphoribosylformylglycinamidine <=> ADP + Phosphate + H+ + AIR  (cytosol)
   Genes: 1597_._127_._peg_._1760 or 1597_._127_._peg_._1760

15. ATP:GDP phosphotransferase, EC 2.7.4.6
   ATP + GDP <=> ADP + GTP  (cytosol)
   Genes: 1597_._127_._peg_._712

16. guanosine:phosphate alpha-D-ribosyltransferase, EC 2.4.2.1, 2.4.2.15
   Phosphate + Guanosine <=> Guanine + Ribose 1-phosphate  (cytosol)
   Genes: 1597_._127_._peg_._305

17. GMP:diphosphate 5-phospho-alpha-D-ribosyltransferase, EC 2.4.2.22, 2.4.2.7, 2.4.2.8
   PRPP + Guanine => PPi + H+ + GMP  (cytosol)
   Genes: 1597_._127_._peg_._2518

18. inosine-5'-phosphate:NADP+ oxidoreductase (aminating), EC 1.6.6.8, 1.7.1.7
   NADPH + 2 H+ + GMP => NADP + NH3 + IMP  (cytosol)
   Genes: 1597_._127_._peg_._839

19. IMP:L-aspartate ligase (GDP-forming), EC 6.3.4.4
   GTP + L-Aspartate + IMP => Phosphate + GDP + 2 H+ + Adenylosuccinate  (cytosol)
   Genes: 1597_._127_._peg_._137

20. N6-(1,2-dicarboxyethyl)AMP AMP-lyase (fumarate-forming), EC 4.3.2.2
   Adenylosuccinate <=> AMP + Fumarate  (cytosol)
   Genes: 1597_._127_._peg_._1048 or 1597_._127_._peg_._1048

21. 1-(5'-Phosphoribosyl)-5-amino-4-(N-succinocarboxamide)-imidazole AMP-lyase, EC 4.3.2.2
   SAICAR <=> H+ + Fumarate + AICAR  (cytosol)
   Genes: 1597_._127_._peg_._1048 or 1597_._127_._peg_._1048

22. IMP:NAD+ oxidoreductase, EC 1.1.1.205
   H2O + NAD + IMP <=> NADH + H+ + XMP  (cytosol)
   Genes: 1597_._127_._peg_._250

23. ATP:GMP phosphotransferase, EC 2.7.4.8
   ATP + H+ + GMP <=> ADP + GDP  (cytosol)
   Genes: 1597_._127_._peg_._1638 or 1597_._127_._peg_._1638

24. Deoxyguanosine:orthophosphate ribosyltransferase, EC 2.4.2.1, 2.4.2.4
   Phosphate + Deoxyguanosine <=> Guanine + deoxyribose-1-phosphate  (cytosol)
   Genes: 1597_._127_._peg_._305

25. Guanine aminohydrolase, EC 3.5.4.3
   H2O + H+ + Guanine => NH3 + XAN  (cytosol)
   Genes: 1597_._127_._peg_._1136 or 1597_._127_._peg_._2157

26. XMP:pyrophosphate phosphoribosyltransferase, EC 2.4.2.22, 2.4.2.8
   PRPP + XAN => PPi + H+ + XMP  (cytosol)
   Genes: 1597_._127_._peg_._2518 or 1597_._127_._peg_._1045

27. Xanthosine:orthophosphate ribosyltransferase, EC 2.4.2.-, 2.4.2.1
   Phosphate + Xanthosine <=> XAN + Ribose 1-phosphate  (cytosol)
   Genes: 1597_._127_._peg_._305

28. inosine:phosphate alpha-D-ribosyltransferase, EC 2.4.2.1, 2.4.2.15
   Phosphate + Inosine <=> HYXN + Ribose 1-phosphate  (cytosol)
   Genes: 1597_._127_._peg_._305

29. IMP:diphosphate phospho-D-ribosyltransferase, EC 2.4.2.8
   PRPP + HYXN => PPi + H+ + IMP  (cytosol)
   Genes: 1597_._127_._peg_._2518

30. Deoxyinosine:orthophosphate ribosyltransferase, EC 2.4.2.1, 2.4.2.4
   Phosphate + Deoxyinosine <=> HYXN + deoxyribose-1-phosphate  (cytosol)
   Genes: 1597_._127_._peg_._305

31. Deoxyadenosine:orthophosphate ribosyltransferase, EC 2.4.2.1
   Phosphate + Deoxyadenosine <=> Adenine + deoxyribose-1-phosphate  (cytosol)
   Genes: 1597_._127_._peg_._305

32. AMP:diphosphate phospho-D-ribosyltransferase, EC 2.4.2.7, 2.4.2.8
   PRPP + Adenine => PPi + AMP + H+  (cytosol)
   Genes: 1597_._127_._peg_._1561

33. Adenosine:phosphate alpha-D-ribosyltransferase, EC 2.4.2.1
   Phosphate + Adenosine <=> Adenine + Ribose 1-phosphate  (cytosol)
   Genes: 1597_._127_._peg_._305

34. urate-3-ribonucleoside:phosphate D-ribosyltransferase, EC 2.4.2.16
   Phosphate + Urate-3-ribonucleoside <=> Urate + Ribose 1-phosphate  (cytosol)
   Genes: 1597_._127_._peg_._2156

35. 1-(5-Phosphoribosyl)-5-amino-4-carboxyimidazole:L-aspartate ligase (ADP-forming), EC 6.3.2.6
   ATP + L-Aspartate + 5'-Phosphoribosyl-4-carboxy-5-aminoimidazole => ADP + Phosphate + H+ + SAICAR  (cytosol)
   Genes: 1597_._127_._peg_._1765 or 1597_._127_._peg_._1760

36. ATP:IDP phosphotransferase, EC 2.7.4.6
   ATP + IDP <=> ADP + ITP  (cytosol)
   Genes: 1597_._127_._peg_._712

37. ADPribose ribophosphohydrolase, EC 3.6.1.-, 3.6.1.13, 3.6.1.21
   H2O + ADPribose => AMP + 2 H+ + ribose-5-phosphate  (cytosol)
   Genes: 1597_._127_._peg_._1289 or 1597_._127_._peg_._1445

38. ATP:deoxyadenosine 5'-phosphotransferase, EC 2.7.1.76
   ATP + Deoxyadenosine <=> ADP + H+ + dAMP  (cytosol)
   Genes: 1597_._127_._peg_._1206 and 1597_._127_._peg_._1206

39. ATP:dAMP phosphotransferase, EC 2.7.4.11, 2.7.4.3
   ATP + H+ + dAMP <=> ADP + dADP  (cytosol)
   Genes: 1597_._127_._peg_._2476

40. ATP:dADP phosphotransferase, EC 2.7.4.6
   ATP + dADP <=> ADP + dATP  (cytosol)
   Genes: 1597_._127_._peg_._712

41. 2'-Deoxyadenosine 5'-diphosphate:oxidized-thioredoxin 2'-oxidoreductase, EC 1.17.4.1
   ADP + trdrd => H2O + dADP + trdox  (cytosol)
   Genes: 1597_._127_._peg_._1478 and 1597_._127_._peg_._1479 and 1597_._127_._peg_._721

42. ATP:GTP 3'-diphosphotransferase, EC 2.7.6.5
   ATP + GTP <=> AMP + 2 H+ + Guanosine 5'-triphosphate,3'-diphosphate  (cytosol)
   Genes: 1597_._127_._peg_._1542 or 1597_._127_._peg_._830

43. ATP diphosphate-lyase (cyclizing; 3',5'-cyclic-AMP-forming), EC 4.6.1.1
   ATP => PPi + H+ + cAMP  (cytosol)
   Genes: 1597_._127_._peg_._829 or 1597_._127_._peg_._829

44. 2',3'-Cyclic AMP 3'-nucleotidohydrolase, EC 3.1.4.16
   H2O + 2',3'-Cyclic AMP => H+ + 3'-AMP  (cytosol)
   Genes: 1597_._127_._peg_._1359

45. 2',3'-Cyclic GMP 3'-nucleotidohydrolase, EC 3.1.4.16
   H2O + 2',3'-Cyclic GMP => H+ + Gp  (cytosol)
   Genes: 1597_._127_._peg_._1359

46. ATP:adenosine 5'-phosphotransferase, EC 2.7.1.20, 2.7.1.74
   ATP + Adenosine <=> ADP + AMP + H+  (cytosol)
   Genes: 1597_._127_._peg_._1716

47. 2'-Deoxyguanosine 5'-diphosphate:oxidized-thioredoxin 2'-oxidoreductase, EC 1.17.4.1
   GDP + trdrd => H2O + dGDP + trdox  (cytosol)
   Genes: 1597_._127_._peg_._1478 and 1597_._127_._peg_._1479 and 1597_._127_._peg_._721

48. 5-Hydroxyisourate amidohydrolase, EC 3.5.2.17
   H2O + 5-Hydroxyisourate => H+ + 5-Hydroxy-2-oxo-4-ureido-2,5-dihydro-1H-imidazole-5-carboxylate  (cytosol)
   Genes: 1597_._127_._peg_._1462

49. rxn04457
   5-Hydroxy-2-oxo-4-ureido-2,5-dihydro-1H-imidazole-5-carboxylate => CO2 + (R)-Allantoin  (cytosol)

50. Deoxyadenosine aminohydrolase, EC 3.5.4.4
   H2O + H+ + Deoxyadenosine => NH3 + Deoxyinosine  (cytosol)
   Genes: 1597_._127_._peg_._2157

51. Adenosine aminohydrolase, EC 3.5.4.4
   H2O + H+ + Adenosine => NH3 + Inosine  (cytosol)
   Genes: 1597_._127_._peg_._2157

52. 2'-Deoxyadenosine 5'-triphosphate:oxydized-thioredoxin 2'-oxidoreductase, EC 1.17.4.2
   ATP + trdrd => H2O + dATP + trdox  (cytosol)
   Genes: 1597_._127_._peg_._149

Subsystem: Purine metabolism